NaL1_transposed_filled_constrained (YahyaFarooqi/AntiGEM): Fatty acid synthesis
Organism: Bacillus subtilis subsp. subtilis str. 168
7 reactions and 9 genes.
The model file names no subsystems; reactions are grouped by the subsystem or pathway that their identifiers have in BiGG, VMH, KEGG or MetaCyc, so a group may be only a fragment of its pathway.

- 14 H+ + Isobutyryl-CoA + 5 Malonyl CoA + 10 NADPH => 5 CO2 + 6 CoA + Fatty acid (Iso-C14:0) + 4 H2O + 10 NADP+ in the cytosol. B-ketoacyl synthetase (Iso-C14:0) (EC 2.3.1.41), encoded by (fabD and fabF and fabG and fabHA and fabI and ycsD) or (fabD and fabF and fabG and fabHB and fabL and fabZ). MetaNetX MNXR100907.
- Acetyl-CoA + 23 H+ + 8 Malonyl CoA + 16 NADPH => 8 CO2 + 9 CoA + 7 H2O + 16 NADP+ + Octadecanoate (n-C18:0) in the cytosol. B-ketoacyl synthetase (octadecanoate) (EC 2.3.1.41), encoded by (fabD and fabF and fabG and fabHA and fabI and ycsD) or (fabD and fabF and fabG and fabHB and fabL and fabZ). MetaNetX MNXR100911.
- 14 H+ + Isovaleryl-CoA + 5 Malonyl CoA + 10 NADPH => 5 CO2 + 6 CoA + Fatty acid (Iso-C15:0) + 4 H2O + 10 NADP+ in the cytosol. B-ketoacyl synthetase (Iso-C15:0) (EC 2.3.1.41), encoded by (fabD and fabF and fabG and fabHB and fabL and fabZ) or (fabD and fabF and fabG and fabHA and fabI and ycsD). MetaNetX MNXR100919.
- 2-Methylbutanoyl-CoA + 14 H+ + 5 Malonyl CoA + 10 NADPH => 5 CO2 + 6 CoA + Fatty acid (Anteiso-C15:0) + 4 H2O + 10 NADP+ in the cytosol. B-ketoacyl synthetase (Anteiso-C15:0) (EC 2.3.1.41), encoded by (fabD and fabF and fabG and fabHA and fabI and ycsD) or (fabD and fabF and fabG and fabHB and fabL and fabZ). MetaNetX MNXR100920.
- 17 H+ + Isobutyryl-CoA + 6 Malonyl CoA + 12 NADPH => 6 CO2 + 7 CoA + Fatty acid (iso-C16:0) + 5 H2O + 12 NADP+ in the cytosol. B-ketoacyl synthetase (Iso-C16:0) (EC 2.3.1.41), encoded by (fabD and fabF and fabG and fabHA and fabI and ycsD) or (fabD and fabF and fabG and fabHB and fabL and fabZ). MetaNetX MNXR100922.
- 17 H+ + Isovaleryl-CoA + 6 Malonyl CoA + 12 NADPH => 6 CO2 + 7 CoA + Fatty acid (Iso-C17:0) + 5 H2O + 12 NADP+ in the cytosol. B-ketoacyl synthetase (Iso-C17:0) (EC 2.3.1.41), encoded by (fabD and fabF and fabG and fabHA and fabI and ycsD) or (fabD and fabF and fabG and fabHB and fabL and fabZ). MetaNetX MNXR100909.
- 2-Methylbutanoyl-CoA + 17 H+ + 6 Malonyl CoA + 12 NADPH => 6 CO2 + 7 CoA + Fatty acid (Anteiso-C17:0) + 5 H2O + 12 NADP+ in the cytosol. B-ketoacyl synthetase (Anteiso-C17:0) (EC 2.3.1.41), encoded by (fabD and fabF and fabG and fabI and ycsD) or (fabD and fabF and fabG and fabHB and fabL and fabZ). MetaNetX MNXR100910.

Genes: fabD, fabF, fabG, fabHA, fabI, ycsD, fabHB, fabL, fabZ